# Efferocytosis - Xanthomonas campestris pv. campestris B100
KEGG pathway xca04148
Organism: Xanthomonas campestris pv. campestris B100 (Prokaryotes > Bacteria > other Gammaproteobacteria > Xanthomonas)
Derived from the reference map by orthology, which does not show that the pathway is active here.
Class: Cellular Processes > Transport and catabolism

Genes:
xcc-b100_4113: Arginase, probable [K01476; EC 3.5.3.1]
xcc-b100_1848: Ubiquinol-cytochrome c reductase, iron-sulfur subunit [K00411; EC 7.1.1.8]
